AGORA2 Acinetobacter lwoffii TG19636: Fatty acid biosynthesis
Organism: Acinetobacter lwoffii TG19636
3 reactions and 5 genes.

reaction | equation | compartment | EC | gene rule | PMID
3-Hydroxy-OPC4-CoA :NAD+ Oxidoreductase | 3-Hydroxy-OPC4-CoA + NAD+ ⇌ 3-Oxo-OPC4-CoA + H+ + NADH | cytosol | - | B799_RS0104720 or B799_RS0111830 or B799_RS0109995 or B799_RS0110705 or B799_RS0118085 | -
3-Hydroxy-OPC6-CoA:NAD+ Oxidoreductase | 3-Hydroxy-OPC6-CoA + NAD+ ⇌ 3-Oxo-OPC6-CoA + H+ + NADH | cytosol | - | B799_RS0118085 or B799_RS0110705 or B799_RS0111830 or B799_RS0104720 or B799_RS0109995 | -
3-Hydroxy-OPC8-CoA:NAD+ Oxidoreductase | 3-Hydroxy-OPC8-CoA + NAD+ ⇌ 3-Oxo-OPC8-CoA + H+ + NADH | cytosol | - | B799_RS0118085 or B799_RS0110705 or B799_RS0109995 or B799_RS0111830 or B799_RS0104720 | -

Genes: B799_RS0104720, B799_RS0111830, B799_RS0109995, B799_RS0110705, B799_RS0118085